Organism: Saccharomyces cerevisiae S288C
Source: YMDB

Proteins:
Probable 1-acyl-sn-glycerol-3-phosphate acyltransferase (SLC1, YDL052C, P33333); Glycerol-3-phosphate O-acyltransferase 1 (GPT1, YBL011W, P32784); Glycerol-3-phosphate O-acyltransferase 2 (GPT2, YKR067W, P36148); Lysophospholipid acyltransferase (ALE1, YOR175C, Q08548); CDP-diacylglycerol--glycerol-3-phosphate 3-phosphatidyltransferase (PGS1, YCL004W, P25578); Phosphatidate cytidylyltransferase (CDS1, YBR029C, P38221); Cardiolipin synthase (CRD1, YDL142C, Q07560); Lipase 5 (TGL5, YOR081C, Q12043); Lipase 4 (TGL4, YKR089C, P36165); Phosphatidylglycerophosphatase GEP4, mitochondrial (GEP4, YHR100C, P38812); Taz1p (N1NWI7); Cld1p (N1P9W4); Mitochondrial distribution and morphology protein 35 (MDM35, YKL053C-A, O60200); Mitochondrial distribution and morphology protein 10 (MDM10, YAL010C, P18409); Maintenance of mitochondrial morphology protein 1 (MMM1, YLL006W, P41800); Mitochondrial distribution and morphology protein 34 (MDM34, YGL219C, P53083); Phosphatidate cytidylyltransferase, mitochondrial (TAM41, YGR046W, P53230); Protein UPS1, mitochondrial (UPS1, YLR193C, Q05776); Lysophosphatidic acid:oleoyl-CoA acyltransferase 1 (LOA1, YPR139C, Q06508); Mitochondrial distribution and morphology protein 12 (MDM12, YOL009C, Q92328)

Metabolites:
Coenzyme A; Glycerol 3-phosphate; Pyrophosphate; LPA(16:0/0:0); Cytidine triphosphate; Palmityl-CoA; Dihydroxyacetone phosphate; Cytidine monophosphate; NADPH; NADP; hexadec-2-enoyl-CoA; palmitoyl-CoA; hydron; water; phosphate; PA(16:0/16:1(9Z)); CL(16:1(11Z)/16:1(11Z)/16:1(11Z)/18:0); 1-MLCL(0:0/16:0/16:0/16:0); 2-MLCL(16:0/16:0/16:0/0:0); CDP-DG(16:1(11Z)/16:1(11Z)); CDP-DG(16:1(11Z)/18:0); PA(16:1(11Z)/16:1(11Z)); PGP(16:1(11Z)/16:1(11Z)); PG(16:1(11Z)/16:1(11Z)); Glycerone phosphate

Reactions of these enzymes among the pathway's metabolites:
1. PA(16:1(11Z)/16:1(11Z)) + Hydrogen Ion + Cytidine triphosphate => Pyrophosphate + CDP-DG(16:1(11Z)/16:1(11Z)); enzyme: Phosphatidate cytidylyltransferase (CDS1), Phosphatidate cytidylyltransferase, mitochondrial (TAM41)
2. CDP-DG(16:1(11Z)/16:1(11Z)) + Glycerol 3-phosphate => PGP(16:1(11Z)/16:1(11Z)) + Hydrogen Ion + Cytidine monophosphate; enzyme: CDP-diacylglycerol--glycerol-3-phosphate 3-phosphatidyltransferase (PGS1)
3. PGP(16:1(11Z)/16:1(11Z)) + Water => Phosphate + PG(16:1(11Z)/16:1(11Z)); enzyme: Phosphatidylglycerophosphatase GEP4, mitochondrial (GEP4)
4. PG(16:1(11Z)/16:1(11Z)) + CDP-DG(16:1(11Z)/18:0) => Cytidine monophosphate + Hydrogen Ion + CL(16:1(11Z)/16:1(11Z)/16:1(11Z)/18:0); enzyme: Cardiolipin synthase (CRD1)
5. CL(16:1(11Z)/16:1(11Z)/16:1(11Z)/18:0) => 1-MLCL(0:0/16:0/16:0/16:0); enzyme: Cld1p (N1P9W4)
6. 2-MLCL(16:0/16:0/16:0/0:0) => CL(16:1(11Z)/16:1(11Z)/16:1(11Z)/18:0); enzyme: Taz1p (N1NWI7)

Pathway: Cardiolipin Biosynthesis CL(16:1(11Z)/16:1(11Z)/16:1(11Z)/18:0) (PW012632)